A KEGG organism pathway
Organism: Enterobacter pasteurii (Prokaryotes > Bacteria > Enterobacteria > Enterobacter) (part 9 of 10)
The steps and any description are KEGG's general ones. This genome's genes are matched to them by orthology.

Further reactions:
- Thymidine <=> dTMP. dTMP + H2O <=> Thymidine + Orthophosphate (R01569, EC 3.1.3.5, 3.1.3.89, 3.1.3.-). Catalysed by 5'-nucleotidase: nagD; 5'/3'-nucleotidase: surE; 5'-deoxynucleotidase: yfbR; pyrimidine 5'-nucleotidase: yjjG; 5'-nucleotidase / UDP-sugar diphosphatase: HWQ17_07345.
- 7,8-Diaminononanoate <=> 8-Amino-7-(carboxyamino)nonanoate. 7,8-Diaminononanoate + CO2 <=> 8-Amino-7-(carboxyamino)nonanoate (R12933, EC 6.3.3.3). Catalysed by dethiobiotin synthetase: bioD.
- 3-Hydroxypimeloyl-CoA <=> 3-Oxopimeloyl-CoA. 3-Hydroxypimeloyl-CoA + NAD+ <=> 3-Oxopimeloyl-CoA + NADH + H+ (R05305, EC 1.1.1.35). Catalysed by 3-hydroxyacyl-CoA dehydrogenase / enoyl-CoA hydratase / 3-hydroxybutyryl-CoA epimerase: fadJ; 3-hydroxyacyl-CoA dehydrogenase / enoyl-CoA hydratase / 3-hydroxybutyryl-CoA epimerase / enoyl-CoA isomerase: fadB.
- 3-Oxopimeloyl-CoA <=> Glutaryl-CoA. 3-Oxopimeloyl-CoA + CoA <=> Glutaryl-CoA + Acetyl-CoA (R05586, EC 2.3.1.16). Catalysed by acetyl-CoA acyltransferase: fadA, fadI.
- Biotin <=> Biotinyl-5'-AMP. ATP + Biotin <=> Diphosphate + Biotinyl-5'-AMP (R01074, EC 6.3.4.15). Catalysed by BirA family transcriptional regulator, biotin operon repressor / biotin---[acetyl-CoA-carboxylase] ligase: birA (HWQ17_14410).
- Biotinyl-5'-AMP <=> Holo-[carboxylase]. Biotinyl-5'-AMP + Apo-[carboxylase] <=> AMP + Holo-[carboxylase] (R05145, EC 6.3.4.15). Catalysed by BirA family transcriptional regulator, biotin operon repressor / biotin---[acetyl-CoA-carboxylase] ligase: birA.
- (S)-Allantoin <=> (R)(-)-Allantoin (R03925, EC 5.1.99.3). Catalysed by allantoin racemase: hpxA (HWQ17_04735).
- Allantoate <=> (S)-Ureidoglycine. Allantoate + H2O <=> (S)-Ureidoglycine + Ammonia + CO2 (R02423, EC 3.5.3.9). Catalysed by allantoate deiminase: hpxK (HWQ17_04675).
- Urea <=> HCO3-. Urea + 2 H2O <=> HCO3- + 2 Ammonia (R13420, EC 3.5.1.5). Catalysed by urease subunit alpha: ureC (HWQ17_16830); urease subunit beta: HWQ17_16835; urease subunit gamma: HWQ17_16840.
- HCO3- <=> CO2. HCO3- + H+ <=> CO2 + H2O (R10092, EC 4.2.1.1). Catalysed by carbonic anhydrase: HWQ17_03265, can (HWQ17_08715); carbonic anhydrase: HWQ17_15700.
- (S)-Ureidoglycine <=> Glycine. (S)-Ureidoglycine + Glyoxylate <=> Glycine + Oxalureate (R10908, EC 2.6.1.112). Catalysed by (S)-ureidoglycine---glyoxylate transaminase: HWQ17_04680.
- Starch <=> Dextrin. Starch <=> Dextrin + Maltose (R02112, EC 3.2.1.1). Catalysed by alpha-amylase: HWQ17_14290, amyA (HWQ17_21790); maltose alpha-D-glucosyltransferase / alpha-amylase: HWQ17_17730.
- Maltodextrin <=> Maltose. Maltodextrin + H2O <=> Maltose (R11262, EC 3.2.1.1). Catalysed by alpha-amylase: HWQ17_14290, amyA; maltose alpha-D-glucosyltransferase / alpha-amylase: HWQ17_17730.
- Maltose <=> D-Glucose. Maltose + H2O <=> 2 D-Glucose (R00028, EC 3.2.1.20). Catalysed by alpha-glucosidase: HWQ17_05655, malZ.
- Maltose <=> alpha,alpha-Trehalose (R01557, EC 5.4.99.16). Catalysed by maltose alpha-D-glucosyltransferase / alpha-amylase: HWQ17_17730.
- Maltose <=> D-Glucose. Amylose + n D-Glucose <=> n Maltose (R05196, EC 2.4.1.25). Catalysed by 4-alpha-glucanotransferase: malQ.
- Tetrahydrobiopterin <=> 7,8-Dihydrobiopterin. Tetrahydrobiopterin + NADP+ <=> 7,8-Dihydrobiopterin + NADPH + H+ (R11765, EC 1.5.1.3). Catalysed by dihydrofolate reductase: folA.
- O-Acetyl-L-serine <=> S-Sulfo-L-cysteine. O-Acetyl-L-serine + Thiosulfate <=> S-Sulfo-L-cysteine + Acetate (R03132, EC 2.5.1.144). Catalysed by S-sulfo-L-cysteine synthase (O-acetyl-L-serine-dependent): cysM (HWQ17_19915).
- Naringenin <=> Naringenin 7-O-beta-D-glucoside. Naringenin 7-O-beta-D-glucoside + H2O <=> Naringenin + beta-D-Glucose (R13081, EC 3.2.1.21). Catalysed by beta-glucosidase: bglX.
- Tyramine <=> 4-Hydroxyphenylacetaldehyde. Tyramine + H2O + Oxygen <=> 4-Hydroxyphenylacetaldehyde + Ammonia + Hydrogen peroxide (R02382, EC 1.4.3.21). Catalysed by primary-amine oxidase: tynA.
- L-2,4-Diaminobutanoate <=> 1,3-Diaminopropane. L-2,4-Diaminobutanoate <=> 1,3-Diaminopropane + CO2 (R07650, EC 4.1.1.86). Catalysed by L-2,4-diaminobutyrate decarboxylase: HWQ17_21020.
- 1,3-Diaminopropane <=> 3-Aminopropanal. 1,3-Diaminopropane + Oxygen + H2O <=> 3-Aminopropanal + Ammonia + Hydrogen peroxide (R03139, EC 1.4.3.21). Catalysed by primary-amine oxidase: tynA.
- (S)-4-Hydroxymandelonitrile <=> Dhurrin. Dhurrin + H2O <=> (S)-4-Hydroxymandelonitrile + beta-D-Glucose (R10035, EC 3.2.1.21). Catalysed by beta-glucosidase: bglX.
- Reduced FMN <=> FMN. Reduced FMN + NADP+ <=> FMN + NADPH + H+ (R05706, EC 1.5.1.38). Catalysed by FMN reductase: ssuE.
- Reduced FMN <=> Prenylated FMNH2. Dimethylallyl phosphate + Reduced FMN <=> Prenylated FMNH2 + Orthophosphate (R11225, EC 2.5.1.129). Catalysed by flavin prenyltransferase: HWQ17_18285, HWQ17_20250.
- 2-Hydroxyhepta-2,4-dienedioate <=> 2,4-Dihydroxyhept-2-enedioate. 2-Hydroxyhepta-2,4-dienedioate + H2O <=> 2,4-Dihydroxyhept-2-enedioate (R06897, EC 4.2.1.-). Catalysed by 2-oxo-hept-3-ene-1,7-dioate hydratase: hpaH (HWQ17_09610).
- 2-Oxohept-3-enedioate <=> 2,4-Dihydroxyhept-2-enedioate. 2-Oxohept-3-enedioate + H2O <=> 2,4-Dihydroxyhept-2-enedioate (R04132, EC 4.2.1.-). Catalysed by 2-oxo-hept-3-ene-1,7-dioate hydratase: hpaH.
- L-Ribulose 5-phosphate <=> L-Ribulose. ATP + L-Ribulose <=> ADP + L-Ribulose 5-phosphate (R02439, EC 2.7.1.16). Catalysed by L-ribulokinase: araB.
- S-(Hydroxymethyl)glutathione <=> S-Formylglutathione. S-(Hydroxymethyl)glutathione + NAD+ <=> S-Formylglutathione + NADH + H+ (R06983, EC 1.1.1.284). Catalysed by S-(hydroxymethyl)glutathione dehydrogenase / alcohol dehydrogenase: HWQ17_02080.
- S-Formylglutathione <=> Formate. S-Formylglutathione + H2O <=> Formate + Glutathione (R00527, EC 3.1.2.12). Catalysed by S-formylglutathione hydrolase: fghA (HWQ17_20805).
- Molybdoenzyme molybdenum cofactor <=> Guanylyl molybdenum cofactor. Molybdoenzyme molybdenum cofactor + GTP <=> Guanylyl molybdenum cofactor + Diphosphate (R11581, EC 2.7.7.77). Catalysed by molybdenum cofactor guanylyltransferase: mobA (HWQ17_13540).
- Ureidoacrylate <=> Aminoacrylate. Ureidoacrylate + H2O <=> Aminoacrylate + Carbamate (R09980, EC 3.5.1.110). Catalysed by ureidoacrylate peracid hydrolase: rutB.
- Dopamine <=> 3,4-Dihydroxyphenylacetaldehyde. Dopamine + H2O + Oxygen <=> 3,4-Dihydroxyphenylacetaldehyde + Ammonia + Hydrogen peroxide (R04300, EC 1.4.3.21). Catalysed by primary-amine oxidase: tynA.
- 5-Oxoproline <=> L-Glutamate. ATP + 5-Oxoproline + 2 H2O <=> ADP + Orthophosphate + L-Glutamate (R00251, EC 3.5.2.9). Catalysed by 5-oxoprolinase (ATP-hydrolysing) subunit A: pxpA (HWQ17_06275); 5-oxoprolinase (ATP-hydrolysing) subunit B: pxpB (HWQ17_06285); 5-oxoprolinase (ATP-hydrolysing) subunit C: HWQ17_06280.
- Propanoate <=> Propanoyl-CoA. ATP + Propanoate + CoA <=> AMP + Diphosphate + Propanoyl-CoA (R00925, EC 6.2.1.1). Catalysed by acetyl-CoA synthetase: acs.
- Propanoate <=> Propanoyl phosphate. ATP + Propanoate <=> ADP + Propanoyl phosphate (R01353, EC 2.7.2.1, 2.7.2.15). Catalysed by acetate kinase: ackA; propionate kinase: tdcD (HWQ17_16385).
- D-Galactosamine 6-phosphate <=> D-Tagatose 6-phosphate. D-Galactosamine 6-phosphate + H2O <=> D-Tagatose 6-phosphate + Ammonia (R08365, EC 3.5.99.-). Catalysed by D-galactosamine 6-phosphate deaminase/isomerase: HWQ17_16305.
- D-Tagatose 6-phosphate <=> D-Tagatose 1,6-bisphosphate. D-Tagatose 6-phosphate + ATP <=> D-Tagatose 1,6-bisphosphate + ADP (R03236, EC 2.7.1.11). Catalysed by 6-phosphofructokinase 1: pfkA; 6-phosphofructokinase 2: pfkB.
- D-Tagatose 1,6-bisphosphate <=> D-Glyceraldehyde 3-phosphate. D-Tagatose 1,6-bisphosphate <=> Glycerone phosphate + D-Glyceraldehyde 3-phosphate (R01069, EC 4.1.2.40). Catalysed by tagatose 1,6-diphosphate aldolase GatY/KbaY: kbaY (HWQ17_16300); D-tagatose-1,6-bisphosphate aldolase subunit GatZ/KbaZ: kbaZ (HWQ17_16335).
- D-Tagatose 6-phosphate <=> D-Tagatose 1,6-bisphosphate. CTP + D-Tagatose 6-phosphate <=> CDP + D-Tagatose 1,6-bisphosphate (R03237, EC 2.7.1.11). Catalysed by 6-phosphofructokinase 1: pfkA; 6-phosphofructokinase 2: pfkB.
- D-Tagatose 6-phosphate <=> D-Tagatose 1,6-bisphosphate. UTP + D-Tagatose 6-phosphate <=> UDP + D-Tagatose 1,6-bisphosphate (R03238, EC 2.7.1.11). Catalysed by 6-phosphofructokinase 1: pfkA; 6-phosphofructokinase 2: pfkB.
- D-Tagatose 6-phosphate <=> D-Tagatose 1,6-bisphosphate. ITP + D-Tagatose 6-phosphate <=> IDP + D-Tagatose 1,6-bisphosphate (R03239, EC 2.7.1.11). Catalysed by 6-phosphofructokinase 1: pfkA; 6-phosphofructokinase 2: pfkB.
- myo-Inositol 4-phosphate <=> myo-Inositol. myo-Inositol 4-phosphate + H2O <=> myo-Inositol + Orthophosphate (R01186, EC 3.1.3.25). Catalysed by myo-inositol-1(or 4)-monophosphatase: suhB.
- Glycerone <=> Glycerol. Glycerol + NAD+ <=> Glycerone + NADH + H+ (R01034, EC 1.1.1.6). Catalysed by glycerol dehydrogenase: HWQ17_13980.
- 4-Aminobutyraldehyde <=> 4-Aminobutanoate. 4-Aminobutyraldehyde + NAD+ + H2O <=> 4-Aminobutanoate + NADH + H+ (R02549, EC 1.2.1.19). Catalysed by aminobutyraldehyde dehydrogenase: patD.
- N-Methylputrescine <=> 1-Methylpyrrolinium. N-Methylputrescine + Oxygen + H+ <=> 1-Methylpyrrolinium + Hydrogen peroxide + Ammonia (R04027, EC 1.4.3.21). Catalysed by primary-amine oxidase: tynA.
- Putrescine <=> N-Acetylputrescine. Acetyl-CoA + Putrescine <=> CoA + N-Acetylputrescine (R01154, EC 2.3.1.57). Catalysed by diamine N-acetyltransferase: speG (HWQ17_02635).
- Putrescine <=> 4-Aminobutyraldehyde. Putrescine + 2-Oxoglutarate <=> 4-Aminobutyraldehyde + L-Glutamate (R01155, EC 2.6.1.82). Catalysed by putrescine aminotransferase: ygjG.
- 3,4-Dihydroxymandelaldehyde <=> 3,4-Dihydroxyphenylethyleneglycol. 3,4-Dihydroxyphenylethyleneglycol + NAD+ <=> 3,4-Dihydroxymandelaldehyde + NADH + H+ (R04880, EC 1.1.1.1). Catalysed by S-(hydroxymethyl)glutathione dehydrogenase / alcohol dehydrogenase: HWQ17_02080; acetaldehyde dehydrogenase / alcohol dehydrogenase: adhE; alcohol dehydrogenase, propanol-preferring: adhP; alcohol dehydrogenase: fucO (HWQ17_13780).
- L-Glutamate 5-semialdehyde <=> L-Glutamate. L-Glutamate 5-semialdehyde + NAD+ + H2O <=> L-Glutamate + NADH + H+ (R00245, EC 1.2.1.88). Catalysed by RHH-type transcriptional regulator, proline utilization regulon repressor / proline dehydrogenase / delta 1-pyrroline-5-carboxylate dehydrogenase: putA.
- 3'-Phosphoadenylyl sulfate <=> Adenylyl sulfate. 3'-Phosphoadenylyl sulfate + H2O <=> Adenylyl sulfate + Orthophosphate (R00508, EC 3.1.3.7). Catalysed by 3'(2'), 5'-bisphosphate nucleotidase: cysQ (HWQ17_10240).
- D-Galactose <=> D-Tagatose (R13545, EC 5.3.1.4). Catalysed by L-arabinose isomerase: araA.
- Lactose <=> alpha-D-Glucose + D-Galactose. Lactose + H2O <=> alpha-D-Glucose + D-Galactose (R01678, EC 3.2.1.23). Catalysed by beta-galactosidase: HWQ17_07470.
- Raffinose <=> Sucrose. Raffinose + H2O <=> D-Galactose + Sucrose (R01103, EC 3.2.1.22). Catalysed by alpha-galactosidase: HWQ17_13765.
- Raffinose <=> Melibiose. Raffinose + H2O <=> Melibiose + D-Fructose (R02410, EC 3.2.1.26). Catalysed by beta-fructofuranosidase: HWQ17_01600.
- Melibiose <=> D-Glucose. Melibiose + H2O <=> D-Galactose + D-Glucose (R01101, EC 3.2.1.22). Catalysed by alpha-galactosidase: HWQ17_13765.
- Stachyose <=> D-Gal alpha 1->6D-Gal alpha 1->6D-Glucose. Stachyose + H2O <=> D-Gal alpha 1->6D-Gal alpha 1->6D-Glucose + D-Fructose (R03635, EC 3.2.1.26). Catalysed by beta-fructofuranosidase: HWQ17_01600.
- D-Gal alpha 1->6D-Gal alpha 1->6D-Glucose <=> D-Galactose. D-Gal alpha 1->6D-Gal alpha 1->6D-Glucose + H2O <=> D-Galactose + Melibiose (R05549, EC 3.2.1.22). Catalysed by alpha-galactosidase: HWQ17_13765.
- Raffinose <=> Stachyose. Stachyose + H2O <=> Raffinose + D-Galactose (R03634, EC 3.2.1.22). Catalysed by alpha-galactosidase: HWQ17_13765.
- sn-Glycerol 3-phosphate <=> Glycerone phosphate. sn-Glycerol 3-phosphate + NAD+ <=> Glycerone phosphate + NADH + H+ (R00842, EC 1.1.1.94). Catalysed by glycerol-3-phosphate dehydrogenase (NAD(P)+): gpsA (HWQ17_12315).
- sn-Glycerol 3-phosphate <=> Glycerone phosphate. sn-Glycerol 3-phosphate + NADP+ <=> Glycerone phosphate + NADPH + H+ (R00844, EC 1.1.1.94). Catalysed by glycerol-3-phosphate dehydrogenase (NAD(P)+): gpsA.
- sn-Glycerol 3-phosphate <=> Glycerone phosphate. sn-Glycerol 3-phosphate + FAD <=> Glycerone phosphate + FADH2 (R00848, EC 1.1.5.3). Catalysed by glycerol-3-phosphate dehydrogenase: glpD (HWQ17_14930), glpA (HWQ17_20550); glycerol-3-phosphate dehydrogenase subunit B: glpB (HWQ17_20545); glycerol-3-phosphate dehydrogenase subunit C: glpC (HWQ17_20540).
- sn-Glycerol 3-phosphate <=> 1-Acyl-sn-glycerol 3-phosphate. Acyl phosphate + sn-Glycerol 3-phosphate <=> 1-Acyl-sn-glycerol 3-phosphate + Orthophosphate (R12241, EC 2.3.1.275). Catalysed by acyl phosphate:glycerol-3-phosphate acyltransferase: plsY (HWQ17_16850).
- 1-Organyl-2-lyso-sn-glycero-3-phosphocholine <=> 1-Radyl-2-acyl-sn-glycero-3-phosphocholine. 1-Radyl-2-acyl-sn-glycero-3-phosphocholine + H2O <=> 1-Organyl-2-lyso-sn-glycero-3-phosphocholine + Carboxylate (R07387, EC 3.1.1.4). Catalysed by phospholipase A1/A2: pldA.
- 1,2-Diacyl-sn-glycerol <=> Phosphatidate. ATP + 1,2-Diacyl-sn-glycerol <=> ADP + Phosphatidate (R02240, EC 2.7.1.107). Catalysed by diacylglycerol kinase (ATP): HWQ17_11580.
- N-Acetyl-D-glucosamine 6-phosphate <=> D-Glucosamine 6-phosphate. N-Acetyl-D-glucosamine 6-phosphate + H2O <=> D-Glucosamine 6-phosphate + Acetate (R02059, EC 3.5.1.25). Catalysed by N-acetylglucosamine-6-phosphate deacetylase: nagA (HWQ17_06410).
- N-Acetyl-D-glucosamine 6-phosphate <=> N-Acetyl-D-mannosamine 6-phosphate (R02087, EC 5.1.3.9). Catalysed by N-acylglucosamine-6-phosphate 2-epimerase: HWQ17_18160.
- N-Acetyl-D-glucosamine 6-phosphate <=> N-Acetylmuramic acid 6-phosphate. (R)-Lactate + N-Acetyl-D-glucosamine 6-phosphate <=> N-Acetylmuramic acid 6-phosphate + H2O (R08555, EC 4.2.1.126). Catalysed by N-acetylmuramic acid 6-phosphate etherase: murQ (HWQ17_19300), HWQ17_21630.
- 3-(Methylthio)propanoate <=> 1,2-Dihydroxy-5-(methylthio)pent-1-en-3-one. 1,2-Dihydroxy-5-(methylthio)pent-1-en-3-one + Oxygen <=> 3-(Methylthio)propanoate + Formate + CO (R07363, EC 1.13.11.53). Catalysed by 1,2-dihydroxy-3-keto-5-methylthiopentene dioxygenase: HWQ17_06695.
- Lactosylceramide <=> Globotriaosylceramide. H2O + Globotriaosylceramide <=> D-Galactose + Lactosylceramide (R05961, EC 3.2.1.22). Catalysed by alpha-galactosidase: HWQ17_13765.
- Globotriaosylceramide <=> Globoside. H2O + Globoside <=> N-Acetyl-D-galactosamine + Globotriaosylceramide (R05963, EC 3.2.1.52). Catalysed by hexosaminidase: HWQ17_10010.
- GM3 <=> GM2. GM2 + H2O <=> GM3 + N-Acetyl-D-galactosamine (R06004, EC 3.2.1.52). Catalysed by hexosaminidase: HWQ17_10010.
- 4-(4-Deoxy-alpha-D-gluc-4-enuronosyl)-D-galacturonate <=> 5-Dehydro-4-deoxy-D-glucuronate. 4-(4-Deoxy-alpha-D-gluc-4-enuronosyl)-D-galacturonate <=> 2 5-Dehydro-4-deoxy-D-glucuronate (R04382, EC 4.2.2.6). Catalysed by oligogalacturonide lyase: HWQ17_17800.
- 5-Dehydro-4-deoxy-D-glucuronate <=> (4S)-4,6-Dihydroxy-2,5-dioxohexanoate (R04383, EC 5.3.1.17). Catalysed by 4-deoxy-L-threo-5-hexosulose-uronate ketol-isomerase: kduI (HWQ17_17805).
- Digalacturonate <=> 4-Deoxy-L-threo-hex-4-enopyranuronate. Digalacturonate <=> 4-Deoxy-L-threo-hex-4-enopyranuronate + D-Galacturonate (R13198, EC 4.2.2.6). Catalysed by oligogalacturonide lyase: HWQ17_17800.
- 4-Deoxy-L-threo-hex-4-enopyranuronate <=> 5-Dehydro-4-deoxy-D-glucuronate (R13196, EC 4.2.99.25). Catalysed by unsaturated pyranuronate lyase: HWQ17_17845.
- CDP-diacylglycerol <=> Phosphatidylglycerophosphate. CDP-diacylglycerol + sn-Glycerol 3-phosphate <=> CMP + Phosphatidylglycerophosphate (R01801, EC 2.7.8.5). Catalysed by CDP-diacylglycerol---glycerol-3-phosphate 3-phosphatidyltransferase: pgsA (HWQ17_21895).
- Phosphatidylglycerophosphate <=> Phosphatidylglycerol. Phosphatidylglycerophosphate + H2O <=> Phosphatidylglycerol + Orthophosphate (R02029, EC 3.1.3.27). Catalysed by phosphatidylglycerophosphatase B: pgpB (HWQ17_00695).
- Cardiolipin <=> Phosphatidylglycerol. 2 Phosphatidylglycerol <=> Cardiolipin + Glycerol (R07390, EC 2.7.8.-). Catalysed by cardiolipin synthase A/B: cls (HWQ17_00515), clsB (HWQ17_05920).
- D-Glucose 6-phosphate <=> D-Glucose. ATP + D-Glucose <=> ADP + D-Glucose 6-phosphate (R00299, EC 2.7.1.2). Catalysed by glucokinase: glk.
- D-Glucose 6-phosphate <=> D-Fructose 6-phosphate (R00771, EC 5.3.1.9). Catalysed by glucose-6-phosphate isomerase: pgi.
- Lactosylceramide <=> Glucosylceramide. Lactosylceramide + H2O <=> Glucosylceramide + D-Galactose (R03355, EC 3.2.1.23). Catalysed by beta-galactosidase: HWQ17_07470.
- Lactosylceramide sulfate <=> Gangliotriaosylceramide-II3 sulfate. Gangliotriaosylceramide-II3 sulfate + H2O <=> Lactosylceramide sulfate + N-Acetyl-D-galactosamine (R12963, EC 3.2.1.52). Catalysed by hexosaminidase: HWQ17_10010.
- Glutathione <=> Cys-Gly. Glutathione + H2O <=> Cys-Gly + L-Glutamate (R00494, EC 3.4.19.13). Catalysed by gamma-glutamyltranspeptidase / glutathione hydrolase: ggt (HWQ17_14855).
- Cys-Gly <=> Glycine + L-Cysteine. Cys-Gly + H2O <=> L-Cysteine + Glycine (R00899, EC 3.4.11.1, 3.4.11.2, 3.4.11.23, 3.4.13.-). Catalysed by leucyl aminopeptidase: pepA (HWQ17_15945), HWQ17_19725; aminopeptidase N: pepN (HWQ17_05005); dipeptidase D: pepD (HWQ17_08055); PepB aminopeptidase: pepB (HWQ17_19435).
- Glutathione <=> (5-L-Glutamyl)-L-amino acid. Glutathione + L-Amino acid <=> Cys-Gly + (5-L-Glutamyl)-L-amino acid (R01262, EC 2.3.2.2). Catalysed by gamma-glutamyltranspeptidase / glutathione hydrolase: ggt.
- Glutathione <=> R-S-Glutathione. RX + Glutathione <=> Halide + R-S-Glutathione (R03522, EC 2.5.1.18). Catalysed by glutathione S-transferase: gstA (HWQ17_03095), HWQ17_05565, HWQ17_11420, yfcF (HWQ17_20300).
- R-S-Glutathione <=> R-S-Cysteinylglycine. R-S-Glutathione + H2O <=> R-S-Cysteinylglycine + L-Glutamate (R03916, EC 2.3.2.2). Catalysed by gamma-glutamyltranspeptidase / glutathione hydrolase: ggt.
- R-S-Cysteinylglycine <=> S-Substituted L-cysteine. R-S-Cysteinylglycine + H2O <=> S-Substituted L-cysteine + Glycine (R04951, EC 3.4.11.1, 3.4.11.2, 3.4.11.23, 3.4.13.-). Catalysed by leucyl aminopeptidase: pepA, HWQ17_19725; aminopeptidase N: pepN; dipeptidase D: pepD; PepB aminopeptidase: pepB.
- Glutathione disulfide <=> Glutathione. 2 Glutathione + NADP+ <=> Glutathione disulfide + NADPH + H+ (R00115, EC 1.8.1.7). Catalysed by glutathione reductase (NADPH): gorA (HWQ17_14535).
- Glutathione <=> 5-Oxoproline + Cys-Gly. Glutathione <=> Cys-Gly + 5-Oxoproline (R11861, EC 4.3.2.7). Catalysed by glutathione-specific gamma-glutamylcyclotransferase: HWQ17_00325.
- Glutathione disulfide <=> Glutathione. Hydrogen peroxide + 2 Glutathione <=> Glutathione disulfide + 2 H2O (R00274, EC 1.11.1.9). Catalysed by glutathione peroxidase: HWQ17_03545.
- Pyridoxal <=> Pyridoxal phosphate. Pyridoxal phosphate + H2O <=> Pyridoxal + Orthophosphate (R00173, EC 3.1.3.74). Catalysed by pyridoxal phosphatase: HWQ17_06045; sugar-phosphatase / pyridoxal phosphatase: yigL.
- 4-Hydroxy-2-oxoglutarate <=> Glyoxylate. 4-Hydroxy-2-oxoglutarate <=> Pyruvate + Glyoxylate (R00470, EC 4.1.3.42). Catalysed by 2-dehydro-3-deoxyphosphogluconate aldolase / (4S)-4-hydroxy-2-oxoglutarate aldolase: kdgA.
- L-Asparagine <=> L-Aspartate. ATP + L-Aspartate + Ammonia <=> AMP + Diphosphate + L-Asparagine (R00483, EC 6.3.1.1). Catalysed by aspartate--ammonia ligase: asnA (HWQ17_13455).
- L-Asparagine <=> L-Aspartate. L-Asparagine + H2O <=> L-Aspartate + Ammonia (R00485, EC 3.5.1.1). Catalysed by L-asparaginase: ansA (HWQ17_03825); L-asparaginase / beta-aspartyl-peptidase: iaaA (HWQ17_05605).
- L-Asparagine <=> L-Aspartate. ATP + L-Aspartate + L-Glutamine + H2O <=> AMP + Diphosphate + L-Asparagine + L-Glutamate (R00578, EC 6.3.5.4). Catalysed by asparagine synthase (glutamine-hydrolysing): asnB (HWQ17_06425).
- ITP <=> IDP. ITP + H2O <=> IDP + Orthophosphate (R00719, EC 3.6.1.73). Catalysed by inosine/xanthosine triphosphatase: yjjX (HWQ17_09305).
- ITP <=> IMP. ITP + H2O <=> IMP + Diphosphate (R00720, EC 3.6.1.66). Catalysed by XTP/dITP diphosphohydrolase: HWQ17_17290; nucleoside triphosphate diphosphatase: mazG.
- ITP <=> IDP. ATP + IDP <=> ADP + ITP (R00722, EC 2.7.4.6). Catalysed by nucleoside-diphosphate kinase: ndk.
- Ethanol <=> Acetaldehyde. Ethanol + NADP+ <=> Acetaldehyde + NADPH + H+ (R00746, EC 1.1.1.2). Catalysed by alcohol/geraniol dehydrogenase (NADP+): HWQ17_15925.
- Ethanol <=> Acetaldehyde. Ethanol + NAD+ <=> Acetaldehyde + NADH + H+ (R00754, EC 1.1.1.1). Catalysed by S-(hydroxymethyl)glutathione dehydrogenase / alcohol dehydrogenase: HWQ17_02080; acetaldehyde dehydrogenase / alcohol dehydrogenase: adhE; alcohol dehydrogenase, propanol-preferring: adhP; alcohol dehydrogenase: fucO.
- Maltose 6'-phosphate <=> D-Glucose 6-phosphate. H2O + Maltose 6'-phosphate <=> D-Glucose + D-Glucose 6-phosphate (R00838, EC 3.2.1.122). Catalysed by maltose-6'-phosphate glucosidase: HWQ17_19455.
- D-Ribose <=> D-Ribose 5-phosphate. ATP + D-Ribose <=> ADP + D-Ribose 5-phosphate (R01051, EC 2.7.1.15). Catalysed by ribokinase: rbsK (HWQ17_13495).
- ADP-ribose <=> D-Ribose 5-phosphate. ADP-ribose + H2O <=> AMP + D-Ribose 5-phosphate (R01054, EC 3.6.1.13, 3.6.1.-). Catalysed by ADP-ribose diphosphatase: nudF (HWQ17_16945); ADP compounds hydrolase: nudE (HWQ17_15050).
- Butanal <=> Butanoyl-CoA. Butanal + CoA + NAD+ <=> Butanoyl-CoA + NADH + H+ (R01172, EC 1.2.1.10). Catalysed by acetaldehyde dehydrogenase / alcohol dehydrogenase: adhE.
- 2-Oxosuccinamate <=> Oxaloacetate. 2-Oxosuccinamate + H2O <=> Oxaloacetate + Ammonia (R00348, EC 3.5.1.3). Catalysed by omega-amidase: HWQ17_08125.
- Acyl-[acyl-carrier protein] <=> trans-2,3-Dehydroacyl-[acyl-carrier protein]. Acyl-[acyl-carrier protein] + NADP+ <=> trans-2,3-Dehydroacyl-[acyl-carrier protein] + NADPH + H+ (R01404, EC 1.3.1.10). Catalysed by enoyl-[acyl-carrier protein] reductase I: fabI.
- 1,4-beta-D-Xylan <=> D-Xylose. D-Xylose + 1,4-beta-D-Xylan <=> 1,4-beta-D-Xylan + H2O (R01433, EC 3.2.1.37). Catalysed by xylan 1,4-beta-xylosidase: HWQ17_09930.
- D-Xylonate <=> 2-Dehydro-3-deoxy-D-xylonate. D-Xylonate <=> 2-Dehydro-3-deoxy-D-xylonate + H2O (R02429, EC 4.2.1.82). Catalysed by xylonate dehydratase: yagF (HWQ17_09940).
- 2-Dehydro-3-deoxy-D-xylonate <=> Pyruvate. 2-Dehydro-3-deoxy-D-xylonate <=> Pyruvate + Glycolaldehyde (R01782, EC 4.1.2.28). Catalysed by 2-dehydro-3-deoxy-D-pentonate aldolase: yagE (HWQ17_09945).
- D-Xylose <=> D-Xylulose (R01432, EC 5.3.1.5). Catalysed by xylose isomerase: xylA.
- Cob(I)alamin <=> Cobamide coenzyme. ATP + Cob(I)alamin <=> Triphosphate + Cobamide coenzyme (R01492, EC 2.5.1.17). Catalysed by cob(I)alamin adenosyltransferase: cobO.
- Deoxycytidine <=> dCMP. dCMP + H2O <=> Deoxycytidine + Orthophosphate (R01664, EC 3.1.3.5, 3.1.3.89, 3.1.3.-). Catalysed by 5'-nucleotidase: nagD; 5'/3'-nucleotidase: surE; 5'-deoxynucleotidase: yfbR; pyrimidine 5'-nucleotidase: yjjG; 5'-nucleotidase / UDP-sugar diphosphatase: HWQ17_07345.
- Pyridoxal <=> Pyridoxine. Pyridoxine + NADP+ <=> Pyridoxal + NADPH + H+ (R01708, EC 1.1.1.65). Catalysed by pyridoxine 4-dehydrogenase: HWQ17_02870.
- Pyridoxal <=> Pyridoxamine. Pyridoxamine + H2O + Oxygen <=> Pyridoxal + Ammonia + Hydrogen peroxide (R01710, EC 1.4.3.5). Catalysed by pyridoxamine 5'-phosphate oxidase: pdxH.
- Pyridoxal <=> Pyridoxine. Pyridoxine + Oxygen <=> Pyridoxal + Hydrogen peroxide (R01711, EC 1.4.3.5). Catalysed by pyridoxamine 5'-phosphate oxidase: pdxH.
- (R)-S-Lactoylglutathione <=> (R)-Lactate. (R)-S-Lactoylglutathione + H2O <=> Glutathione + (R)-Lactate (R01736, EC 3.1.2.6). Catalysed by hydroxyacylglutathione hydrolase: HWQ17_05030, gloB (HWQ17_08295).
- 2-Keto-D-gluconic acid <=> D-Gluconic acid. D-Gluconic acid + NADP+ <=> 2-Keto-D-gluconic acid + NADPH + H+ (R01739, EC 1.1.1.215). Catalysed by glyoxylate/hydroxypyruvate/2-ketogluconate reductase: ghrB.
- O-Acetyl-L-homoserine <=> L-Homoserine. Acetyl-CoA + L-Homoserine <=> CoA + O-Acetyl-L-homoserine (R01776, EC 2.3.1.31). Catalysed by homoserine O-succinyltransferase/O-acetyltransferase: metA.
- Quinate <=> 3-Dehydroquinate. Quinate + PQQ <=> PQQH2 + 3-Dehydroquinate (R01873, EC 1.1.5.8). Catalysed by quinate dehydrogenase (quinone): HWQ17_02860.
- Glutathionylspermidine <=> Spermidine + Glutathione. ATP + Glutathione + Spermidine <=> ADP + Orthophosphate + Glutathionylspermidine (R01917, EC 6.3.1.8). Catalysed by glutathionylspermidine amidase/synthetase: gss (HWQ17_17130).
- Glutathionylspermidine <=> Spermidine + Glutathione. Glutathionylspermidine + H2O <=> Glutathione + Spermidine (R01918, EC 3.5.1.78). Catalysed by glutathionylspermidine amidase/synthetase: gss.
- O-Acetyl-L-homoserine <=> L-Homocysteine. O-Acetyl-L-homoserine + Thiosulfate + Thioredoxin + H+ <=> L-Homocysteine + Sulfite + Thioredoxin disulfide + Acetate (R02026). Catalysed by cystathionine gamma-synthase: metB.
- Mannitol <=> D-Mannitol 1-phosphate. D-Mannitol 1-phosphate + H2O <=> Mannitol + Orthophosphate (R02167, EC 3.1.3.22). Catalysed by mannitol-1-/sugar-/sorbitol-6-phosphatase: HWQ17_20365; mannitol-1-/sugar-/sorbitol-6-/2-deoxyglucose-6-phosphatase: hxpB (HWQ17_03640).
- D-Mannitol 1-phosphate <=> D-Fructose 6-phosphate. D-Mannitol 1-phosphate + NAD+ <=> D-Fructose 6-phosphate + NADH + H+ (R00758, EC 1.1.1.17). Catalysed by mannitol-1-phosphate 5-dehydrogenase: mtlD (HWQ17_14230).
- (S)-Lactaldehyde <=> (S)-Lactate. (S)-Lactaldehyde + NAD+ + H2O <=> (S)-Lactate + NADH + H+ (R01446, EC 1.2.1.22). Catalysed by lactaldehyde dehydrogenase / glycolaldehyde dehydrogenase: aldA.
- (S)-Lactaldehyde <=> Methylglyoxal. (S)-Lactaldehyde + NAD+ <=> Methylglyoxal + NADH + H+ (R10715, EC 1.1.1.6). Catalysed by glycerol dehydrogenase: HWQ17_13980.
- Arachidonate <=> Phosphatidylcholine. Phosphatidylcholine + H2O <=> 1-Acyl-sn-glycero-3-phosphocholine + Arachidonate (R01317, EC 3.1.1.4). Catalysed by phospholipase A1/A2: pldA.
- Nicotinamide-beta-riboside <=> Nicotinamide. Nicotinamide-beta-riboside + Orthophosphate <=> Nicotinamide + alpha-D-Ribose 1-phosphate (R02294, EC 2.4.2.1). Catalysed by purine-nucleoside phosphorylase: deoD.
- Nicotinamide-beta-riboside <=> Nicotinamide D-ribonucleotide. Nicotinamide D-ribonucleotide + H2O <=> Nicotinamide-beta-riboside + Orthophosphate (R02323, EC 3.1.3.5). Catalysed by 5'-nucleotidase: nagD; 5'/3'-nucleotidase: surE; 5'-nucleotidase / UDP-sugar diphosphatase: HWQ17_07345.
- Nicotinamide D-ribonucleotide <=> NAD+. NAD+ + H2O <=> AMP + Nicotinamide D-ribonucleotide (R00103, EC 3.6.1.22, 3.6.1.9). Catalysed by NAD+ diphosphatase: nudC; nucleoside triphosphate diphosphatase: mazG.
- Nicotinamide D-ribonucleotide <=> NAD+. ATP + Nicotinamide D-ribonucleotide <=> Diphosphate + NAD+ (R00137, EC 2.7.7.1, 2.7.7.18). Catalysed by nicotinate-nucleotide adenylyltransferase: nadD; HTH-type transcriptional regulator, transcriptional repressor of NAD biosynthesis genes: nadR, HWQ17_11515.
- Nicotinamide D-ribonucleotide <=> Nicotinate D-ribonucleotide. Nicotinamide D-ribonucleotide + H2O <=> Nicotinate D-ribonucleotide + Ammonia (R02322, EC 3.5.1.42). Catalysed by nicotinamide-nucleotide amidase: pncC (HWQ17_18550).

This pathway is Metabolic pathways - Enterobacter pasteurii.
KEGG pathway ept01100
